One subsystem of MCF-7 (SysBioChalmers/EnzymeConstrained_humanModels), a genome-scale metabolic model of Homo sapiens: 8 reactions and 4 genes.

1. HMR_3033
   L-carnitine [cytosol] + L-octanoylcarnitine [peroxisome] -> L-carnitine [peroxisome] + L-octanoylcarnitine [cytosol]
   Genes: SLC25A20 or SLC25A29

2. (reversible)
   L-carnitine [peroxisome] + L-octanoylcarnitine [cytosol] -> L-carnitine [cytosol] + L-octanoylcarnitine [peroxisome]
   Genes: SLC25A20 or SLC25A29

3. HMR_3035
   L-carnitine [cytosol] + O-propanoylcarnitine [peroxisome] -> L-carnitine [peroxisome] + O-propanoylcarnitine [cytosol]
   Genes: SLC25A20 or SLC25A29

4. (reversible)
   L-carnitine [peroxisome] + O-propanoylcarnitine [cytosol] -> L-carnitine [cytosol] + O-propanoylcarnitine [peroxisome]
   Genes: SLC25A20 or SLC25A29

5. (No1)
   CoA [peroxisome] + O-propanoylcarnitine [peroxisome] + 7.21501e-06 prot_P43155 [extracellular] -> L-carnitine [peroxisome] + propanoyl-CoA [peroxisome]
   Genes: CRAT

6. (reversible) (No1)
   L-carnitine [peroxisome] + octanoyl-CoA [peroxisome] + 0.000756888 prot_Q9UKG9 [extracellular] -> CoA [peroxisome] + L-octanoylcarnitine [peroxisome]
   Genes: CROT

7. (No1)
   CoA [peroxisome] + L-octanoylcarnitine [peroxisome] + 0.000756888 prot_Q9UKG9 [extracellular] -> L-carnitine [peroxisome] + octanoyl-CoA [peroxisome]
   Genes: CROT

8. (reversible) (No1)
   L-carnitine [peroxisome] + propanoyl-CoA [peroxisome] + 7.21501e-06 prot_P43155 [extracellular] -> CoA [peroxisome] + O-propanoylcarnitine [peroxisome]
   Genes: CRAT

Subsystem: Carnitine shuttle (peroxisomal)